Ribosome biogenesis in eukaryotes - Microbacterium sp. che218
KEGG pathway micm03008
Organism: Microbacterium sp. che218 (Prokaryotes > Bacteria > Actinomycetota > Microbacterium)
Genes are placed on KEGG's reference pathway by orthology. The organism may not use every step.
Only part of this genome's gene assignments is listed here.
Class: Genetic Information Processing > Translation

Ribosomes are the cellular factories responsible for making proteins. In eukaryotes, ribosome biogenesis involves the production and correct assembly of four rRNAs and about 80 ribosomal proteins. It requires hundreds of factors not present in the mature particle. In the absence of these proteins, ribosome biogenesis is stalled and cell growth is terminated even under optimal growth conditions. The primary pre-rRNA transcript is assembled into the 90S pre-ribosome, which contains both 40S and 60S assembly factors. Within this complex, the pre-rRNA is cleaved. pre-60S ribosomes are subjected to several sequential processing steps in the nucleoplasm involving numerous assembly intermediates before it is exported to the cytoplasm and matured into the 60S ribosomal subunit. The pre-40S ribosome is matured to the small ribosomal subunit in the cytoplasm by cleavage.

## Genes
* rnc (CHE218_02680): ribonuclease III [K03685; EC 3.1.26.3]
* orn (CHE218_03320): oligoribonuclease [K13288; EC 3.1.-.-]
